Tryptophan metabolism - Achromobacter xylosoxidans NH44784-1996
KEGG pathway axo00380
Organism: Achromobacter xylosoxidans NH44784-1996 (Prokaryotes > Bacteria > Betaproteobacteria > Achromobacter)
Genes are placed on KEGG's reference pathway by orthology. The organism may not use every step.
Class: Metabolism > Amino acid metabolism

Tryptophan metabolism, tryptophan => kynurenine => 2-aminomuconate (module M00038, partly present):
(1) L-Tryptophan => L-Formylkynurenine. L-Tryptophan + Oxygen <=> L-Formylkynurenine (R00678, EC 1.13.11.11). Catalysed by tryptophan 2,3-dioxygenase: NH44784_003171.
(2) L-Formylkynurenine => L-Kynurenine. L-Formylkynurenine + H2O <=> Formate + L-Kynurenine (R01959, EC 3.5.1.9). Catalysed by arylformamidase: NH44784_003151.
(3) L-Kynurenine => 3-Hydroxy-L-kynurenine. Reaction R01960. No gene is listed for this step.
(4) 3-Hydroxy-L-kynurenine => 3-Hydroxyanthranilate. 3-Hydroxy-L-kynurenine + H2O <=> 3-Hydroxyanthranilate + L-Alanine (R02668, EC 3.7.1.3). Catalysed by kynureninase: NH44784_033011.
(5) 3-Hydroxyanthranilate => 2-Amino-3-carboxymuconate semialdehyde. 3-Hydroxyanthranilate + Oxygen <=> 2-Amino-3-carboxymuconate semialdehyde (R02665, EC 1.13.11.6). Catalysed by 3-hydroxyanthranilate 3,4-dioxygenase: NH44784_030361.
(6) 2-Amino-3-carboxymuconate semialdehyde => 2-Aminomuconate semialdehyde. 2-Amino-3-carboxymuconate semialdehyde <=> 2-Aminomuconate semialdehyde + CO2 (R04323, EC 4.1.1.45). Catalysed by aminocarboxymuconate-semialdehyde decarboxylase: NH44784_030351.
(7) 2-Aminomuconate semialdehyde => 2-Aminomuconate. 2-Aminomuconate semialdehyde + NAD+ + H2O <=> 2-Aminomuconate + H+ + NADH (R03889, EC 1.2.1.32). Catalysed by aminomuconate-semialdehyde/2-hydroxymuconate-6-semialdehyde dehydrogenase: NH44784_030391.

Further reactions:
  3-Hydroxyanthranilate => Cinnavalininate. 2 3-Hydroxyanthranilate + 4 Oxygen <=> Cinnavalininate + 2 Superoxide + 2 Hydrogen peroxide + 2 H+ (R02670, EC 1.11.1.6). Catalysed by catalase: NH44784_022111, NH44784_059141.
  Indole-3-acetaldehyde => Indole-3-acetate. Indole-3-acetaldehyde + NAD+ + H2O <=> Indole-3-acetate + NADH + H+ (R02678, EC 1.2.1.3). Catalysed by aldehyde dehydrogenase (NAD+): NH44784_041661.
  (Indol-3-yl)acetamide => Indole-3-acetate. (Indol-3-yl)acetamide + H2O <=> Indole-3-acetate + Ammonia (R03096, EC 3.5.1.4, 3.5.1.-). Catalysed by amidase: NH44784_000921, NH44784_028361, NH44784_052071, NH44784_052941, NH44784_064351; indoleacetamide hydrolase: NH44784_016641.
  3-Indoleacetonitrile => Indole-3-acetate. 3-Indoleacetonitrile + 2 H2O <=> Indole-3-acetate + Ammonia (R03093, EC 3.5.5.1). Catalysed by nitrilase: NH44784_006991, NH44784_017291.
  L-Formylkynurenine => Formylanthranilate. L-Formylkynurenine + H2O <=> Formylanthranilate + L-Alanine (R03936, EC 3.7.1.3). Catalysed by kynureninase: NH44784_033011.
  Formylanthranilate => Anthranilate. Formylanthranilate + H2O <=> Formate + Anthranilate (R00988, EC 3.5.1.9). Catalysed by arylformamidase: NH44784_003151.
  L-Kynurenine => Anthranilate. L-Kynurenine + H2O <=> Anthranilate + L-Alanine (R00987, EC 3.7.1.3). Catalysed by kynureninase: NH44784_033011.
  2-Oxoadipate => Glutaryl-CoA. 2-Oxoadipate + CoA + NAD+ <=> Glutaryl-CoA + CO2 + NADH + H+ (R01933, EC 1.2.1.-). Catalysed by dihydrolipoyl dehydrogenase: NH44784_004311, NH44784_027011, NH44784_041831, NH44784_042391, NH44784_044821; 2-oxoglutarate dehydrogenase E2 component (dihydrolipoamide succinyltransferase): NH44784_004321.
  Glutaryl-CoA => Crotonoyl-CoA. Glutaryl-CoA + Electron-transferring flavoprotein <=> Crotonoyl-CoA + Reduced electron-transferring flavoprotein + CO2 (R02488, EC 1.3.8.6). Catalysed by glutaryl-CoA dehydrogenase: NH44784_035191.
  Crotonoyl-CoA => (S)-3-Hydroxybutanoyl-CoA. (S)-3-Hydroxybutanoyl-CoA <=> Crotonoyl-CoA + H2O (R03026, EC 4.2.1.17). Catalysed by enoyl-CoA hydratase: NH44784_018051; 3-hydroxyacyl-CoA dehydrogenase / enoyl-CoA hydratase / 3-hydroxybutyryl-CoA epimerase: NH44784_061101.
  (S)-3-Hydroxybutanoyl-CoA => Acetoacetyl-CoA. (S)-3-Hydroxybutanoyl-CoA + NAD+ <=> Acetoacetyl-CoA + NADH + H+ (R01975, EC 1.1.1.35). Catalysed by 3-hydroxyacyl-CoA dehydrogenase / enoyl-CoA hydratase / 3-hydroxybutyryl-CoA epimerase: NH44784_061101.
  Acetoacetyl-CoA => Acetyl-CoA. 2 Acetyl-CoA <=> CoA + Acetoacetyl-CoA (R00238, EC 2.3.1.9). Catalysed by acetyl-CoA C-acetyltransferase: NH44784_020831, NH44784_041231, NH44784_058141, NH44784_058211, NH44784_061091, NH44784_063941.
  2-Aminomuconate => gamma-Oxalocrotonate. 2-Aminomuconate + H2O <=> gamma-Oxalocrotonate + Ammonia (R03887, EC 3.5.99.5). Catalysed by 2-aminomuconate deaminase: NH44784_030381.
  5-Hydroxy-N-formylkynurenine => 5-Hydroxykynurenine. 5-Hydroxy-N-formylkynurenine + H2O <=> 5-Hydroxykynurenine + Formate (R04911, EC 3.5.1.9). Catalysed by arylformamidase: NH44784_003151.
  5-Hydroxyindoleacetaldehyde => 5-Hydroxyindoleacetate. 5-Hydroxyindoleacetaldehyde + NAD+ + H2O <=> 5-Hydroxyindoleacetate + H+ + NADH (R04903, EC 1.2.1.3). Catalysed by aldehyde dehydrogenase (NAD+): NH44784_041661.

Compounds on the reference map, across all species:
Acetyl-CoA; L-Tryptophan; Anthranilate; 2-Oxoadipate; L-Kynurenine; Indolepyruvate; Acetoacetyl-CoA; Tryptamine; Indole; Glutaryl-CoA; 3-Hydroxyanthranilate; Indole-3-acetaldehyde; 5-Hydroxy-L-tryptophan; Serotonin; Crotonoyl-CoA; Indole-3-acetate; Indole-3-ethanol; N-Acetylserotonin; 7,8-Dihydroxykynurenate; (S)-3-Hydroxybutanoyl-CoA; 7,8-Dihydro-7,8-dihydroxykynurenate; 4-(2-Aminophenyl)-2,4-dioxobutanoate; Melatonin; 4-Hydroxy-2-quinolinecarboxylic acid; 2-Aminophenol; 2-Aminophenoxazin-3-one; N-Acetylisatin; 2-Aminomuconate; N-Acetylindoxyl; Xanthurenic acid; (Indol-3-yl)acetamide; L-Formylkynurenine; 2,3-Dihydroxyindole; Indole-3-acetaldehyde oxime; 3-Indoleacetonitrile; 3-Hydroxy-L-kynurenine; (Indol-3-yl)glycolaldehyde; gamma-Oxalocrotonate; 2-Formylaminobenzaldehyde; Quinolinate; 2-Aminomuconate semialdehyde; 2-Amino-3-carboxymuconate semialdehyde; 5-Hydroxyindoleacetaldehyde; 5-Hydroxyindoleacetate; 3-Hydroxykynurenamine; 4,8-Dihydroxyquinoline; 5-Hydroxykynurenamine; 4,6-Dihydroxyquinoline; Cinnavalininate; 5-(3'-Carboxy-3'-oxopropenyl)-4,6-dihydroxypicolinate; Formyl-N-acetyl-5-methoxykynurenamine; 6-Hydroxymelatonin; 3-Methylindolepyruvate; 4-(2-Amino-3-hydroxyphenyl)-2,4-dioxobutanoate; 5-Hydroxyindolepyruvate; Formyl-5-hydroxykynurenamine; 5-Hydroxy-N-formylkynurenine; 5-Hydroxykynurenine; 4-(2-Amino-5-hydroxyphenyl)-2,4-dioxobutanoate; Formylanthranilate; 5-(2'-Formylethyl)-4,6-dihydroxypicolinate; 5-(2'-Carboxyethyl)-4,6-dihydroxypicolinate; 5-(3'-Carboxy-3'-oxopropyl)-4,6-dihydroxypicolinate; Indoxyl; 5-Methoxytryptamine; 5-Methoxyindoleacetate; 6-Hydroxykynurenate; 8-Methoxykynurenate; 3-Methoxyanthranilate; 5-Hydroxyindoleacetylglycine; 3-Methyldioxyindole; 2-Formaminobenzoylacetate; Glucobrassicin; N-Methylserotonin; N-Methyltryptamine; Skatole; Picolinic acid; Indolylmethylthiohydroximate; Indolylmethyl-desulfoglucosinolate; S-(Indolylmethylthiohydroximoyl)-L-cysteine; N-Hydroxyl-tryptamine; (R)-(Indol-3-yl)lactate; 2-Oxoindole-3-acetate

Related pathways:
  Glycolysis / Gluconeogenesis; Benzoate degradation; Phenylalanine, tyrosine and tryptophan biosynthesis; Aminobenzoate degradation; Nicotinate and nicotinamide metabolism
